One subsystem of AGORA2 Acinetobacter baumannii AB307 0294, a genome-scale metabolic model of Acinetobacter baumannii AB307 0294, version 2.01: 5 reactions and 4 genes.

reaction | equation | compartment | EC | gene rule | PMID
L-Arabinonate hydro-lyase | L-Arabinonate ⇌ 2-Dehydro-3-deoxy-L-pentonate + H2O | cytosol | 4.2.1.25 | ABBFA_RS08010 | -
galactarate dehydratase | D-Galactarate → 5-Dehydro-4-deoxy-D-glucarate + H2O | cytosol | 4.2.1.42 | ABBFA_RS12080 | -
5-Dehydro-4-deoxy-D-glucarate hydro-lyase (decarboxylating), irreversible | 5-Dehydro-4-deoxy-D-glucarate + H+ → 2,5-Dioxopentanoate + CO2 + H2O | cytosol | - | ABBFA_RS12065 | -
glucarate dehydratase | D-glucarate(2-) → 5-Dehydro-4-deoxy-D-glucarate + H2O | cytosol | 4.2.1.40 | ABBFA_RS12070 | -
D-glucarate hydro-lyase | D-glucarate(2-) → 2-Dehydro-3-deoxy-D-glucarate + H2O | cytosol | 4.2.1.40 | ABBFA_RS12070 | -

Subsystem: Ascorbate and aldarate metabolism